A KEGG organism pathway
Organism: Brucella suis ZW043 (Prokaryotes > Bacteria > Alphaproteobacteria > Brucella) (part 1 of 7)
Derived from the reference map by orthology, which does not show that the pathway is active here.

## Reaction sequence 1
(1) Acetyl-[acyl-carrier protein] + Malonyl-[acyl-carrier protein] <=> Acetoacetyl-[acp]. Acetyl-[acyl-carrier protein] + Malonyl-[acyl-carrier protein] <=> Acetoacetyl-[acp] + CO2 + Acyl-carrier protein (R04355, EC 2.3.1.179, 2.3.1.41). Catalysed by 3-oxoacyl-[acyl-carrier-protein] synthase I: IY71_10945; 3-oxoacyl-[acyl-carrier-protein] synthase II: IY71_02345, IY71_04255, IY71_04260.
(2) Acetoacetyl-[acp] <=> (3R)-3-Hydroxybutanoyl-[acyl-carrier protein]. (3R)-3-Hydroxybutanoyl-[acyl-carrier protein] + NADP+ <=> Acetoacetyl-[acp] + NADPH + H+ (R04533, EC 1.1.1.100). Catalysed by 3-oxoacyl-[acyl-carrier protein] reductase: IY71_02335, IY71_10325, IY71_11270, IY71_13050, fabG (IY71_14890), fabG (IY71_16065).
(3) (3R)-3-Hydroxybutanoyl-[acyl-carrier protein] <=> But-2-enoyl-[acyl-carrier protein]. (3R)-3-Hydroxybutanoyl-[acyl-carrier protein] <=> But-2-enoyl-[acyl-carrier protein] + H2O (R04428, EC 4.2.1.59). Catalysed by 3-hydroxyacyl-[acyl-carrier protein] dehydratase / trans-2-decenoyl-[acyl-carrier protein] isomerase: IY71_10950; 3-hydroxyacyl-[acyl-carrier-protein] dehydratase: IY71_05720.
(4) But-2-enoyl-[acyl-carrier protein] <=> Butyryl-[acp]. Butyryl-[acp] + NAD+ <=> But-2-enoyl-[acyl-carrier protein] + NADH + H+ (R04429, EC 1.3.1.9). Catalysed by enoyl-[acyl-carrier protein] reductase I: IY71_02155, IY71_10940. Alternatively: Butyryl-[acp] + NADP+ <=> But-2-enoyl-[acyl-carrier protein] + NADPH + H+ (R04430, EC 1.3.1.10). Catalysed by enoyl-[acyl-carrier protein] reductase I: IY71_02155, IY71_10940.
(5) Butyryl-[acp] + Malonyl-[acyl-carrier protein] <=> 3-Oxohexanoyl-[acp]. Butyryl-[acp] + Malonyl-[acyl-carrier protein] <=> 3-Oxohexanoyl-[acp] + CO2 + Acyl-carrier protein (R04952, EC 2.3.1.179, 2.3.1.41). Catalysed by 3-oxoacyl-[acyl-carrier-protein] synthase I: IY71_10945; 3-oxoacyl-[acyl-carrier-protein] synthase II: IY71_02345, IY71_04255, IY71_04260.
(6) 3-Oxohexanoyl-[acp] <=> (3R)-3-Hydroxyhexanoyl-[acyl-carrier protein]. (3R)-3-Hydroxyhexanoyl-[acyl-carrier protein] + NADP+ <=> 3-Oxohexanoyl-[acp] + NADPH + H+ (R04953, EC 1.1.1.100). Catalysed by 3-oxoacyl-[acyl-carrier protein] reductase: IY71_02335, IY71_10325, IY71_11270, IY71_13050, fabG.
(7) (3R)-3-Hydroxyhexanoyl-[acyl-carrier protein] <=> trans-Hex-2-enoyl-[acp]. (3R)-3-Hydroxyhexanoyl-[acyl-carrier protein] <=> trans-Hex-2-enoyl-[acp] + H2O (R04954, EC 4.2.1.59). Catalysed by 3-hydroxyacyl-[acyl-carrier protein] dehydratase / trans-2-decenoyl-[acyl-carrier protein] isomerase: IY71_10950; 3-hydroxyacyl-[acyl-carrier-protein] dehydratase: IY71_05720.
(8) trans-Hex-2-enoyl-[acp] <=> Hexanoyl-[acp]. Hexanoyl-[acp] + NAD+ <=> trans-Hex-2-enoyl-[acp] + NADH + H+ (R04955, EC 1.3.1.9). Catalysed by enoyl-[acyl-carrier protein] reductase I: IY71_02155, IY71_10940. Alternatively: Hexanoyl-[acp] + NADP+ <=> trans-Hex-2-enoyl-[acp] + NADPH + H+ (R04956, EC 1.3.1.10). Catalysed by enoyl-[acyl-carrier protein] reductase I: IY71_02155, IY71_10940.
(9) Hexanoyl-[acp] + Malonyl-[acyl-carrier protein] <=> 3-Oxooctanoyl-[acp]. Hexanoyl-[acp] + Malonyl-[acyl-carrier protein] <=> 3-Oxooctanoyl-[acp] + CO2 + Acyl-carrier protein (R04957, EC 2.3.1.179, 2.3.1.41). Catalysed by 3-oxoacyl-[acyl-carrier-protein] synthase I: IY71_10945; 3-oxoacyl-[acyl-carrier-protein] synthase II: IY71_02345, IY71_04255, IY71_04260.
(10) 3-Oxooctanoyl-[acp] <=> (3R)-3-Hydroxyoctanoyl-[acyl-carrier protein]. (3R)-3-Hydroxyoctanoyl-[acyl-carrier protein] + NADP+ <=> 3-Oxooctanoyl-[acp] + NADPH + H+ (R04536, EC 1.1.1.100). Catalysed by 3-oxoacyl-[acyl-carrier protein] reductase: IY71_02335, IY71_10325, IY71_11270, IY71_13050, fabG.
(11) (3R)-3-Hydroxyoctanoyl-[acyl-carrier protein] <=> trans-Oct-2-enoyl-[acp]. (3R)-3-Hydroxyoctanoyl-[acyl-carrier protein] <=> trans-Oct-2-enoyl-[acp] + H2O (R04537, EC 4.2.1.59). Catalysed by 3-hydroxyacyl-[acyl-carrier protein] dehydratase / trans-2-decenoyl-[acyl-carrier protein] isomerase: IY71_10950; 3-hydroxyacyl-[acyl-carrier-protein] dehydratase: IY71_05720.
(12) trans-Oct-2-enoyl-[acp] <=> Octanoyl-[acp]. Octanoyl-[acp] + NAD+ <=> trans-Oct-2-enoyl-[acp] + NADH + H+ (R04958, EC 1.3.1.9). Catalysed by enoyl-[acyl-carrier protein] reductase I: IY71_02155, IY71_10940. Alternatively: Octanoyl-[acp] + NADP+ <=> trans-Oct-2-enoyl-[acp] + NADPH + H+ (R04959, EC 1.3.1.10). Catalysed by enoyl-[acyl-carrier protein] reductase I: IY71_02155, IY71_10940.
(13) Octanoyl-[acp] + Malonyl-[acyl-carrier protein] <=> 3-Oxodecanoyl-[acp]. Octanoyl-[acp] + Malonyl-[acyl-carrier protein] <=> 3-Oxodecanoyl-[acp] + CO2 + Acyl-carrier protein (R04960, EC 2.3.1.179, 2.3.1.41). Catalysed by 3-oxoacyl-[acyl-carrier-protein] synthase I: IY71_10945; 3-oxoacyl-[acyl-carrier-protein] synthase II: IY71_02345, IY71_04255, IY71_04260.
(14) 3-Oxodecanoyl-[acp] <=> (3R)-3-Hydroxydecanoyl-[acyl-carrier protein]. (3R)-3-Hydroxydecanoyl-[acyl-carrier protein] + NADP+ <=> 3-Oxodecanoyl-[acp] + NADPH (R04534, EC 1.1.1.100). Catalysed by 3-oxoacyl-[acyl-carrier protein] reductase: IY71_02335, IY71_10325, IY71_11270, IY71_13050, fabG.
(15) (3R)-3-Hydroxydecanoyl-[acyl-carrier protein] <=> trans-Dec-2-enoyl-[acp]. (3R)-3-Hydroxydecanoyl-[acyl-carrier protein] <=> trans-Dec-2-enoyl-[acp] + H2O (R04535, EC 4.2.1.59). Catalysed by 3-hydroxyacyl-[acyl-carrier protein] dehydratase / trans-2-decenoyl-[acyl-carrier protein] isomerase: IY71_10950; 3-hydroxyacyl-[acyl-carrier-protein] dehydratase: IY71_05720.
(16) trans-Dec-2-enoyl-[acp] <=> Decanoyl-[acp]. Decanoyl-[acp] + NAD+ <=> trans-Dec-2-enoyl-[acp] + NADH + H+ (R04961, EC 1.3.1.9). Catalysed by enoyl-[acyl-carrier protein] reductase I: IY71_02155, IY71_10940. Alternatively: Decanoyl-[acp] + NADP+ <=> trans-Dec-2-enoyl-[acp] + NADPH + H+ (R04962, EC 1.3.1.10). Catalysed by enoyl-[acyl-carrier protein] reductase I: IY71_02155, IY71_10940.
(17) Decanoyl-[acp] + Malonyl-[acyl-carrier protein] <=> 3-Oxododecanoyl-[acp]. Decanoyl-[acp] + Malonyl-[acyl-carrier protein] <=> 3-Oxododecanoyl-[acp] + CO2 + Acyl-carrier protein (R04963, EC 2.3.1.179, 2.3.1.41). Catalysed by 3-oxoacyl-[acyl-carrier-protein] synthase I: IY71_10945; 3-oxoacyl-[acyl-carrier-protein] synthase II: IY71_02345, IY71_04255, IY71_04260.
(18) 3-Oxododecanoyl-[acp] <=> (3R)-3-Hydroxydodecanoyl-[acyl-carrier protein]. (3R)-3-Hydroxydodecanoyl-[acyl-carrier protein] + NADP+ <=> 3-Oxododecanoyl-[acp] + NADPH + H+ (R04964, EC 1.1.1.100). Catalysed by 3-oxoacyl-[acyl-carrier protein] reductase: IY71_02335, IY71_10325, IY71_11270, IY71_13050, fabG.
(19) (3R)-3-Hydroxydodecanoyl-[acyl-carrier protein] <=> trans-Dodec-2-enoyl-[acp]. (3R)-3-Hydroxydodecanoyl-[acyl-carrier protein] <=> trans-Dodec-2-enoyl-[acp] + H2O (R04965, EC 4.2.1.59). Catalysed by 3-hydroxyacyl-[acyl-carrier protein] dehydratase / trans-2-decenoyl-[acyl-carrier protein] isomerase: IY71_10950; 3-hydroxyacyl-[acyl-carrier-protein] dehydratase: IY71_05720.
(20) trans-Dodec-2-enoyl-[acp] <=> Dodecanoyl-[acyl-carrier protein]. Dodecanoyl-[acyl-carrier protein] + NAD+ <=> trans-Dodec-2-enoyl-[acp] + NADH + H+ (R04724, EC 1.3.1.9). Catalysed by enoyl-[acyl-carrier protein] reductase I: IY71_02155, IY71_10940. Alternatively: Dodecanoyl-[acyl-carrier protein] + NADP+ <=> trans-Dodec-2-enoyl-[acp] + NADPH + H+ (R04725, EC 1.3.1.10). Catalysed by enoyl-[acyl-carrier protein] reductase I: IY71_02155, IY71_10940.
(21) Dodecanoyl-[acyl-carrier protein] + Malonyl-[acyl-carrier protein] <=> 3-Oxotetradecanoyl-[acp]. Dodecanoyl-[acyl-carrier protein] + Malonyl-[acyl-carrier protein] <=> 3-Oxotetradecanoyl-[acp] + CO2 + Acyl-carrier protein (R04726, EC 2.3.1.179, 2.3.1.41). Catalysed by 3-oxoacyl-[acyl-carrier-protein] synthase I: IY71_10945; 3-oxoacyl-[acyl-carrier-protein] synthase II: IY71_02345, IY71_04255, IY71_04260.
(22) 3-Oxotetradecanoyl-[acp] <=> (3R)-3-Hydroxytetradecanoyl-[acyl-carrier protein]. (3R)-3-Hydroxytetradecanoyl-[acyl-carrier protein] + NADP+ <=> 3-Oxotetradecanoyl-[acp] + NADPH + H+ (R04566, EC 1.1.1.100). Catalysed by 3-oxoacyl-[acyl-carrier protein] reductase: IY71_02335, IY71_10325, IY71_11270, IY71_13050, fabG.
(23) (3R)-3-Hydroxytetradecanoyl-[acyl-carrier protein] <=> trans-Tetradec-2-enoyl-[acp]. (3R)-3-Hydroxytetradecanoyl-[acyl-carrier protein] <=> trans-Tetradec-2-enoyl-[acp] + H2O (R04568, EC 4.2.1.59). Catalysed by 3-hydroxyacyl-[acyl-carrier protein] dehydratase / trans-2-decenoyl-[acyl-carrier protein] isomerase: IY71_10950; 3-hydroxyacyl-[acyl-carrier-protein] dehydratase: IY71_05720.
(24) trans-Tetradec-2-enoyl-[acp] <=> Tetradecanoyl-[acp]. Tetradecanoyl-[acp] + NAD+ <=> trans-Tetradec-2-enoyl-[acp] + NADH + H+ (R04966, EC 1.3.1.9). Catalysed by enoyl-[acyl-carrier protein] reductase I: IY71_02155, IY71_10940. Alternatively: Tetradecanoyl-[acp] + NADP+ <=> trans-Tetradec-2-enoyl-[acp] + NADPH + H+ (R04967, EC 1.3.1.10). Catalysed by enoyl-[acyl-carrier protein] reductase I: IY71_02155, IY71_10940.
(25) Tetradecanoyl-[acp] + Malonyl-[acyl-carrier protein] <=> 3-Oxohexadecanoyl-[acp]. Tetradecanoyl-[acp] + Malonyl-[acyl-carrier protein] <=> 3-Oxohexadecanoyl-[acp] + CO2 + Acyl-carrier protein (R04968, EC 2.3.1.179, 2.3.1.41). Catalysed by 3-oxoacyl-[acyl-carrier-protein] synthase I: IY71_10945; 3-oxoacyl-[acyl-carrier-protein] synthase II: IY71_02345, IY71_04255, IY71_04260.
(26) 3-Oxohexadecanoyl-[acp] <=> (3R)-3-Hydroxypalmitoyl-[acyl-carrier protein]. (3R)-3-Hydroxypalmitoyl-[acyl-carrier protein] + NADP+ <=> 3-Oxohexadecanoyl-[acp] + NADPH + H+ (R04543, EC 1.1.1.100). Catalysed by 3-oxoacyl-[acyl-carrier protein] reductase: IY71_02335, IY71_10325, IY71_11270, IY71_13050, fabG.
(27) (3R)-3-Hydroxypalmitoyl-[acyl-carrier protein] <=> trans-Hexadec-2-enoyl-[acp]. (3R)-3-Hydroxypalmitoyl-[acyl-carrier protein] <=> trans-Hexadec-2-enoyl-[acp] + H2O (R04544, EC 4.2.1.59). Catalysed by 3-hydroxyacyl-[acyl-carrier protein] dehydratase / trans-2-decenoyl-[acyl-carrier protein] isomerase: IY71_10950; 3-hydroxyacyl-[acyl-carrier-protein] dehydratase: IY71_05720.
(28) trans-Hexadec-2-enoyl-[acp] <=> Hexadecanoyl-[acp]. Hexadecanoyl-[acp] + NAD+ <=> trans-Hexadec-2-enoyl-[acp] + NADH + H+ (R04969, EC 1.3.1.9). Catalysed by enoyl-[acyl-carrier protein] reductase I: IY71_02155, IY71_10940. Alternatively: Hexadecanoyl-[acp] + NADP+ <=> trans-Hexadec-2-enoyl-[acp] + NADPH + H+ (R04970, EC 1.3.1.10). Catalysed by enoyl-[acyl-carrier protein] reductase I: IY71_02155, IY71_10940.

## Reaction sequence 2
(1) Acetyl-CoA + Oxaloacetate <=> Citrate. Citrate + CoA <=> Acetyl-CoA + H2O + Oxaloacetate (R00351, EC 2.3.3.1). Catalysed by citrate synthase: gltA (IY71_05700).
(2) Citrate <=> Isocitrate. Citrate <=> cis-Aconitate + H2O (R01325, EC 4.2.1.3). Catalysed by aconitate hydratase: IY71_00330. Then: Isocitrate <=> cis-Aconitate + H2O (R01900, EC 4.2.1.3). Catalysed by aconitate hydratase: IY71_00330. Alternatively: Citrate <=> Isocitrate (R01324, EC 4.2.1.3). Catalysed by aconitate hydratase: IY71_00330.
(3) Isocitrate <=> 2-Oxoglutarate. Isocitrate + NADP+ <=> Oxalosuccinate + NADPH + H+ (R01899, EC 1.1.1.42). Catalysed by isocitrate dehydrogenase: IY71_05945. Then: Oxalosuccinate <=> 2-Oxoglutarate + CO2 (R00268, EC 1.1.1.42). Catalysed by isocitrate dehydrogenase: IY71_05945. Alternatively: Isocitrate + NADP+ <=> 2-Oxoglutarate + CO2 + NADPH + H+ (R00267, EC 1.1.1.42). Catalysed by isocitrate dehydrogenase: IY71_05945.
(4) 2-Oxoglutarate + Enzyme N6-(lipoyl)lysine => [Dihydrolipoyllysine-residue succinyltransferase] S-succinyldihydrolipoyllysine. 2-Oxoglutarate + Thiamin diphosphate <=> 3-Carboxy-1-hydroxypropyl-ThPP + CO2 (R00621, EC 1.2.4.2). Catalysed by 2-oxoglutarate dehydrogenase E1 component: sucA (IY71_09440). Then: 3-Carboxy-1-hydroxypropyl-ThPP + Enzyme N6-(lipoyl)lysine <=> [Dihydrolipoyllysine-residue succinyltransferase] S-succinyldihydrolipoyllysine + Thiamin diphosphate (R03316, EC 1.2.4.2). Catalysed by 2-oxoglutarate dehydrogenase E1 component: sucA. Alternatively: 2-Oxoglutarate + Enzyme N6-(lipoyl)lysine <=> [Dihydrolipoyllysine-residue succinyltransferase] S-succinyldihydrolipoyllysine + CO2 (R01700, EC 1.2.4.2). Catalysed by 2-oxoglutarate dehydrogenase E1 component: sucA.
(5) [Dihydrolipoyllysine-residue succinyltransferase] S-succinyldihydrolipoyllysine => Succinyl-CoA + Enzyme N6-(dihydrolipoyl)lysine. Succinyl-CoA + Enzyme N6-(dihydrolipoyl)lysine <=> CoA + [Dihydrolipoyllysine-residue succinyltransferase] S-succinyldihydrolipoyllysine (R02570, EC 2.3.1.61). Catalysed by 2-oxoglutarate dehydrogenase E2 component (dihydrolipoamide succinyltransferase): IY71_09435.
(6) Enzyme N6-(dihydrolipoyl)lysine <=> Enzyme N6-(lipoyl)lysine. Enzyme N6-(dihydrolipoyl)lysine + NAD+ <=> Enzyme N6-(lipoyl)lysine + NADH + H+ (R07618, EC 1.8.1.4). Catalysed by dihydrolipoyl dehydrogenase: IY71_05600, IY71_09415, IY71_13685.
(7) Succinyl-CoA <=> Succinate. ATP + Succinate + CoA <=> ADP + Orthophosphate + Succinyl-CoA (R00405, EC 6.2.1.5). Catalysed by succinyl-CoA synthetase alpha subunit: IY71_09445; succinyl-CoA synthetase beta subunit: sucC (IY71_09450). Alternatively: Succinyl-CoA + Acetate <=> Acetyl-CoA + Succinate (R10343, EC 2.8.3.18). Catalysed by succinyl-CoA:acetate CoA-transferase: IY71_05255.
(8) Succinate <=> Fumarate. Quinone + Succinate <=> Hydroquinone + Fumarate (R02164, EC 1.3.5.1). Catalysed by succinate dehydrogenase flavoprotein subunit: IY71_09330; succinate dehydrogenase iron-sulfur subunit: IY71_09325; succinate dehydrogenase cytochrome b subunit: IY71_09340; succinate dehydrogenase membrane anchor subunit: IY71_09335.
(9) Fumarate <=> (S)-Malate. (S)-Malate <=> Fumarate + H2O (R01082, EC 4.2.1.2). Catalysed by fumarate hydratase, class I: IY71_04765; fumarate hydratase, class II: fumC (IY71_10060), fumC (IY71_12040).
(10) (S)-Malate <=> Oxaloacetate. (S)-Malate + NAD+ <=> Oxaloacetate + NADH + H+ (R00342, EC 1.1.1.37). Catalysed by malate dehydrogenase: IY71_09455.

## Reaction sequence 3 (genes listed for only part of it)
(1) GTP <=> Formamidopyrimidine nucleoside triphosphate. GTP + H2O <=> Formamidopyrimidine nucleoside triphosphate (R00428, EC 3.5.4.16). Catalysed by GTP cyclohydrolase IA: IY71_05340.
(2) Formamidopyrimidine nucleoside triphosphate <=> 2,5-Diaminopyrimidine nucleoside triphosphate. Formamidopyrimidine nucleoside triphosphate + H2O <=> 2,5-Diaminopyrimidine nucleoside triphosphate + Formate (R05046, EC 3.5.4.16). Catalysed by GTP cyclohydrolase IA: IY71_05340.
(3) 2,5-Diaminopyrimidine nucleoside triphosphate <=> 2,5-Diamino-6-(5'-triphosphoryl-3',4'-trihydroxy-2'-oxopentyl)-amino-4-oxopyrimidine (R05048, EC 3.5.4.16). Catalysed by GTP cyclohydrolase IA: IY71_05340.
(4) 2,5-Diamino-6-(5'-triphosphoryl-3',4'-trihydroxy-2'-oxopentyl)-amino-4-oxopyrimidine <=> 7,8-Dihydroneopterin 3'-triphosphate. 7,8-Dihydroneopterin 3'-triphosphate + H2O <=> 2,5-Diamino-6-(5'-triphosphoryl-3',4'-trihydroxy-2'-oxopentyl)-amino-4-oxopyrimidine (R04639, EC 3.5.4.16). Catalysed by GTP cyclohydrolase IA: IY71_05340.
(5) 7,8-Dihydroneopterin 3'-triphosphate <=> Dihydroneopterin phosphate. Reaction R04638. No gene is listed for this step.
(6) Dihydroneopterin phosphate <=> 7,8-Dihydroneopterin. Reaction R04621. No gene is listed for this step.
- Alternative to steps 5-6: 7,8-Dihydroneopterin 3'-triphosphate <=> 7,8-Dihydroneopterin. 7,8-Dihydroneopterin 3'-triphosphate + 3 H2O <=> 7,8-Dihydroneopterin + 3 Orthophosphate (R04620, EC 3.1.3.1). Catalysed by alkaline phosphatase: IY71_05950.
(7) 7,8-Dihydroneopterin <=> 6-(Hydroxymethyl)-7,8-dihydropterin. 7,8-Dihydroneopterin <=> Glycolaldehyde + 6-(Hydroxymethyl)-7,8-dihydropterin (R03504, EC 4.1.2.25). Catalysed by 7,8-dihydroneopterin aldolase/epimerase/oxygenase: IY71_05115.
(8) 6-(Hydroxymethyl)-7,8-dihydropterin <=> 6-Hydroxymethyl-7,8-dihydropterin diphosphate. ATP + 6-(Hydroxymethyl)-7,8-dihydropterin <=> AMP + 6-Hydroxymethyl-7,8-dihydropterin diphosphate (R03503, EC 2.7.6.3). Catalysed by 2-amino-4-hydroxy-6-hydroxymethyldihydropteridine diphosphokinase: IY71_05120.
(9) From the product of step 7: 6-(Hydroxymethyl)-7,8-dihydropterin <=> Dihydropteroate. 6-(Hydroxymethyl)-7,8-dihydropterin + 4-Aminobenzoate <=> Dihydropteroate + H2O (R03066, EC 2.5.1.15). Catalysed by dihydropteroate synthase: IY71_05110.
(10) From the product of step 8: 6-Hydroxymethyl-7,8-dihydropterin diphosphate <=> Dihydropteroate. 6-Hydroxymethyl-7,8-dihydropterin diphosphate + 4-Aminobenzoate <=> Diphosphate + Dihydropteroate (R03067, EC 2.5.1.15). Catalysed by dihydropteroate synthase: IY71_05110.
(11) Dihydropteroate <=> Dihydrofolate. ATP + Dihydropteroate + L-Glutamate <=> ADP + Orthophosphate + Dihydrofolate (R02237, EC 6.3.2.12, 6.3.2.17). Catalysed by dihydrofolate synthase / folylpolyglutamate synthase: IY71_10625.
(12) Dihydrofolate <=> Tetrahydrofolate. Tetrahydrofolate + NAD+ <=> Dihydrofolate + NADH + H+ (R00936, EC 1.5.1.3). Catalysed by dihydrofolate reductase: IY71_06895. Alternatively: Tetrahydrofolate + NADP+ <=> Dihydrofolate + NADPH + H+ (R00939, EC 1.5.1.3). Catalysed by dihydrofolate reductase: IY71_06895.

## Reaction sequence 4
(1) beta-D-Glucose 6-phosphate <=> D-Glucono-1,5-lactone 6-phosphate. beta-D-Glucose 6-phosphate + NADP+ <=> D-Glucono-1,5-lactone 6-phosphate + NADPH + H+ (R02736, EC 1.1.1.363, 1.1.1.49). Catalysed by glucose-6-phosphate 1-dehydrogenase: IY71_14895. Alternatively: beta-D-Glucose 6-phosphate + NAD+ <=> D-Glucono-1,5-lactone 6-phosphate + NADH + H+ (R10907, EC 1.1.1.363). Catalysed by glucose-6-phosphate 1-dehydrogenase: IY71_14895.
(2) D-Glucono-1,5-lactone 6-phosphate <=> 6-Phospho-D-gluconate. D-Glucono-1,5-lactone 6-phosphate + H2O <=> 6-Phospho-D-gluconate (R02035, EC 3.1.1.31). Catalysed by 6-phosphogluconolactonase: IY71_14900.
(3) 6-Phospho-D-gluconate <=> D-Ribulose 5-phosphate. 6-Phospho-D-gluconate + NADP+ <=> D-Ribulose 5-phosphate + CO2 + NADPH + H+ (R01528, EC 1.1.1.44). Catalysed by 6-phosphogluconate dehydrogenase: IY71_11645. Alternatively: 6-Phospho-D-gluconate + NAD+ <=> D-Ribulose 5-phosphate + CO2 + NADH + H+ (R10221, EC 1.1.1.343). Catalysed by 6-phosphogluconate dehydrogenase: IY71_11645.
(4) D-Ribulose 5-phosphate <=> D-Xylulose 5-phosphate (R01529, EC 5.1.3.1). Catalysed by ribulose-phosphate 3-epimerase: IY71_04240.
(5) From the product of step 3: D-Ribulose 5-phosphate <=> D-Ribose 5-phosphate. D-Ribose 5-phosphate <=> D-Ribulose 5-phosphate (R01056, EC 5.3.1.6). Catalysed by ribose 5-phosphate isomerase A: IY71_05015.
(6) D-Ribose 5-phosphate + D-Xylulose 5-phosphate <=> Sedoheptulose 7-phosphate + D-Glyceraldehyde 3-phosphate. Sedoheptulose 7-phosphate + D-Glyceraldehyde 3-phosphate <=> D-Ribose 5-phosphate + D-Xylulose 5-phosphate (R01641, EC 2.2.1.1). Catalysed by transketolase: IY71_08505.
(7) Sedoheptulose 7-phosphate + D-Glyceraldehyde 3-phosphate <=> D-Erythrose 4-phosphate + D-Fructose 6-phosphate (R08575, EC 2.2.1.2). Catalysed by transaldolase: IY71_08845.
(8) D-Erythrose 4-phosphate + D-Xylulose 5-phosphate <=> D-Fructose 6-phosphate + D-Glyceraldehyde 3-phosphate. D-Fructose 6-phosphate + D-Glyceraldehyde 3-phosphate <=> D-Erythrose 4-phosphate + D-Xylulose 5-phosphate (R01067, EC 2.2.1.1). Catalysed by transketolase: IY71_08505.
(9) D-Fructose 6-phosphate <=> alpha-D-Glucose 6-phosphate. alpha-D-Glucose 6-phosphate <=> D-Fructose 6-phosphate (R13199, EC 5.3.1.9). Catalysed by glucose-6-phosphate isomerase: IY71_01535.
(10) alpha-D-Glucose 6-phosphate <=> beta-D-Glucose 6-phosphate (R02739, EC 5.3.1.9). Catalysed by glucose-6-phosphate isomerase: IY71_01535.

## Reaction sequence 5
(1) 5-Phospho-alpha-D-ribose 1-diphosphate + L-Glutamine <=> 5-Phosphoribosylamine. 5-Phosphoribosylamine + Diphosphate + L-Glutamate <=> L-Glutamine + 5-Phospho-alpha-D-ribose 1-diphosphate + H2O (R01072, EC 2.4.2.14). Catalysed by amidophosphoribosyltransferase: IY71_02285.
(2) 5-Phosphoribosylamine <=> 5'-Phosphoribosylglycinamide. ATP + 5-Phosphoribosylamine + Glycine <=> ADP + Orthophosphate + 5'-Phosphoribosylglycinamide (R04144, EC 6.3.4.13). Catalysed by phosphoribosylamine---glycine ligase: IY71_02130.
(3) 5'-Phosphoribosylglycinamide <=> 5'-Phosphoribosyl-N-formylglycinamide. 10-Formyltetrahydrofolate + 5'-Phosphoribosylglycinamide <=> Tetrahydrofolate + 5'-Phosphoribosyl-N-formylglycinamide (R04325, EC 2.1.2.2). Catalysed by phosphoribosylglycinamide formyltransferase 1: IY71_03575.
(4) 5'-Phosphoribosyl-N-formylglycinamide <=> 2-(Formamido)-N1-(5'-phosphoribosyl)acetamidine. ATP + 5'-Phosphoribosyl-N-formylglycinamide + L-Glutamine + H2O <=> ADP + Orthophosphate + 2-(Formamido)-N1-(5'-phosphoribosyl)acetamidine + L-Glutamate (R04463, EC 6.3.5.3). Catalysed by phosphoribosylformylglycinamidine synthase subunit PurS: IY71_04205; phosphoribosylformylglycinamidine synthase subunit PurQ / glutaminase: IY71_04200; phosphoribosylformylglycinamidine synthase subunit PurL: IY71_04185.
(5) 2-(Formamido)-N1-(5'-phosphoribosyl)acetamidine <=> Aminoimidazole ribotide. ATP + 2-(Formamido)-N1-(5'-phosphoribosyl)acetamidine <=> ADP + Orthophosphate + Aminoimidazole ribotide (R04208, EC 6.3.3.1). Catalysed by phosphoribosylformylglycinamidine cyclo-ligase: IY71_03580.
(6) Aminoimidazole ribotide <=> 5-Carboxyamino-1-(5-phospho-D-ribosyl)imidazole. ATP + Aminoimidazole ribotide + HCO3- <=> ADP + Orthophosphate + 5-Carboxyamino-1-(5-phospho-D-ribosyl)imidazole (R07404, EC 6.3.4.18). Catalysed by 5-(carboxyamino)imidazole ribonucleotide synthase: IY71_08590.
(7) 5-Carboxyamino-1-(5-phospho-D-ribosyl)imidazole <=> 1-(5-Phospho-D-ribosyl)-5-amino-4-imidazolecarboxylate (R07405, EC 5.4.99.18). Catalysed by 5-(carboxyamino)imidazole ribonucleotide mutase: purE (IY71_08585).
(8) 1-(5-Phospho-D-ribosyl)-5-amino-4-imidazolecarboxylate <=> 1-(5'-Phosphoribosyl)-5-amino-4-(N-succinocarboxamide)-imidazole. ATP + 1-(5-Phospho-D-ribosyl)-5-amino-4-imidazolecarboxylate + L-Aspartate <=> ADP + Orthophosphate + 1-(5'-Phosphoribosyl)-5-amino-4-(N-succinocarboxamide)-imidazole (R04591, EC 6.3.2.6). Catalysed by phosphoribosylaminoimidazole-succinocarboxamide synthase: IY71_04210.
(9) 1-(5'-Phosphoribosyl)-5-amino-4-(N-succinocarboxamide)-imidazole <=> 1-(5'-Phosphoribosyl)-5-amino-4-imidazolecarboxamide. 1-(5'-Phosphoribosyl)-5-amino-4-(N-succinocarboxamide)-imidazole <=> Fumarate + 1-(5'-Phosphoribosyl)-5-amino-4-imidazolecarboxamide (R04559, EC 4.3.2.2). Catalysed by adenylosuccinate lyase: IY71_04235.
(10) 1-(5'-Phosphoribosyl)-5-amino-4-imidazolecarboxamide <=> 1-(5'-Phosphoribosyl)-5-formamido-4-imidazolecarboxamide. 10-Formyltetrahydrofolate + 1-(5'-Phosphoribosyl)-5-amino-4-imidazolecarboxamide <=> Tetrahydrofolate + 1-(5'-Phosphoribosyl)-5-formamido-4-imidazolecarboxamide (R04560, EC 2.1.2.3). Catalysed by phosphoribosylaminoimidazolecarboxamide formyltransferase / IMP cyclohydrolase: purH (IY71_08905).
(11) 1-(5'-Phosphoribosyl)-5-formamido-4-imidazolecarboxamide <=> IMP. IMP + H2O <=> 1-(5'-Phosphoribosyl)-5-formamido-4-imidazolecarboxamide (R01127, EC 3.5.4.10). Catalysed by phosphoribosylaminoimidazolecarboxamide formyltransferase / IMP cyclohydrolase: purH.

## Reaction sequence 6
(1) 5-Phospho-alpha-D-ribose 1-diphosphate <=> 1-(5-Phospho-D-ribosyl)-ATP. 1-(5-Phospho-D-ribosyl)-ATP + Diphosphate <=> ATP + 5-Phospho-alpha-D-ribose 1-diphosphate (R01071, EC 2.4.2.17). Catalysed by ATP phosphoribosyltransferase: hisG (IY71_10040), hisG (IY71_12020); ATP phosphoribosyltransferase regulatory subunit: hisZ (IY71_10035), hisZ (IY71_12015).
(2) 1-(5-Phospho-D-ribosyl)-ATP <=> Phosphoribosyl-AMP. 1-(5-Phospho-D-ribosyl)-ATP + H2O <=> Phosphoribosyl-AMP + Diphosphate (R04035, EC 3.6.1.31). Catalysed by phosphoribosyl-ATP pyrophosphohydrolase: IY71_10545.
(3) Phosphoribosyl-AMP <=> 5-(5-Phospho-D-ribosylaminoformimino)-1-(5-phosphoribosyl)-imidazole-4-carboxamide. Phosphoribosyl-AMP + H2O <=> 5-(5-Phospho-D-ribosylaminoformimino)-1-(5-phosphoribosyl)-imidazole-4-carboxamide (R04037, EC 3.5.4.19). Catalysed by phosphoribosyl-AMP cyclohydrolase: IY71_05345.
(4) 5-(5-Phospho-D-ribosylaminoformimino)-1-(5-phosphoribosyl)-imidazole-4-carboxamide <=> N-(5'-Phospho-D-1'-ribulosylformimino)-5-amino-1-(5''-phospho-D-ribosyl)-4-imidazolecarboxamide (R04640, EC 5.3.1.16). Catalysed by phosphoribosylformimino-5-aminoimidazole carboxamide ribotide isomerase: IY71_10535.
(5) N-(5'-Phospho-D-1'-ribulosylformimino)-5-amino-1-(5''-phospho-D-ribosyl)-4-imidazolecarboxamide <=> D-erythro-1-(Imidazol-4-yl)glycerol 3-phosphate. N-(5'-Phospho-D-1'-ribulosylformimino)-5-amino-1-(5''-phospho-D-ribosyl)-4-imidazolecarboxamide + L-Glutamine <=> D-erythro-1-(Imidazol-4-yl)glycerol 3-phosphate + 1-(5'-Phosphoribosyl)-5-amino-4-imidazolecarboxamide + L-Glutamate (R04558, EC 4.3.2.10). Catalysed by imidazole glycerol-phosphate synthase subunit HisF: IY71_10540; imidazole glycerol-phosphate synthase subunit HisH: IY71_10530.
(6) D-erythro-1-(Imidazol-4-yl)glycerol 3-phosphate <=> 3-(Imidazol-4-yl)-2-oxopropyl phosphate. D-erythro-1-(Imidazol-4-yl)glycerol 3-phosphate <=> 3-(Imidazol-4-yl)-2-oxopropyl phosphate + H2O (R03457, EC 4.2.1.19). Catalysed by imidazoleglycerol-phosphate dehydratase: IY71_10520.
(7) 3-(Imidazol-4-yl)-2-oxopropyl phosphate <=> L-Histidinol phosphate. L-Histidinol phosphate + 2-Oxoglutarate <=> 3-(Imidazol-4-yl)-2-oxopropyl phosphate + L-Glutamate (R03243, EC 2.6.1.9). Catalysed by histidinol-phosphate aminotransferase: IY71_03230, IY71_09745.
(8) L-Histidinol phosphate <=> L-Histidinol. L-Histidinol phosphate + H2O <=> L-Histidinol + Orthophosphate (R03013, EC 3.1.3.15). Catalysed by histidinol-phosphatase: IY71_11340.
(9) L-Histidinol <=> L-Histidinal. L-Histidinol + NAD+ <=> L-Histidinal + NADH + H+ (R03012, EC 1.1.1.23). Catalysed by histidinol dehydrogenase: IY71_01380.
(10) L-Histidinal <=> L-Histidine. L-Histidinal + H2O + NAD+ <=> L-Histidine + NADH + H+ (R01163, EC 1.1.1.23). Catalysed by histidinol dehydrogenase: IY71_01380.

## Reaction sequence 7
(1) L-Aspartate <=> 4-Phospho-L-aspartate. ATP + L-Aspartate <=> ADP + 4-Phospho-L-aspartate (R00480, EC 2.7.2.4). Catalysed by aspartate kinase: IY71_09185.
(2) 4-Phospho-L-aspartate <=> L-Aspartate 4-semialdehyde. L-Aspartate 4-semialdehyde + Orthophosphate + NADP+ <=> 4-Phospho-L-aspartate + NADPH + H+ (R02291, EC 1.2.1.11). Catalysed by aspartate-semialdehyde dehydrogenase: IY71_15420.
(3) L-Aspartate 4-semialdehyde <=> (2S,4S)-4-Hydroxy-2,3,4,5-tetrahydrodipicolinate. L-Aspartate 4-semialdehyde + Pyruvate <=> (2S,4S)-4-Hydroxy-2,3,4,5-tetrahydrodipicolinate + H2O (R10147, EC 4.3.3.7). Catalysed by 4-hydroxy-tetrahydrodipicolinate synthase: IY71_03280, IY71_13100.
(4) (2S,4S)-4-Hydroxy-2,3,4,5-tetrahydrodipicolinate <=> 2,3,4,5-Tetrahydrodipicolinate. 2,3,4,5-Tetrahydrodipicolinate + NAD+ + H2O <=> (2S,4S)-4-Hydroxy-2,3,4,5-tetrahydrodipicolinate + NADH + H+ (R04198, EC 1.17.1.8). Catalysed by 4-hydroxy-tetrahydrodipicolinate reductase: IY71_16240. Alternatively: 2,3,4,5-Tetrahydrodipicolinate + NADP+ + H2O <=> (2S,4S)-4-Hydroxy-2,3,4,5-tetrahydrodipicolinate + NADPH + H+ (R04199, EC 1.17.1.8). Catalysed by 4-hydroxy-tetrahydrodipicolinate reductase: IY71_16240.
(5) 2,3,4,5-Tetrahydrodipicolinate <=> N-Succinyl-2-L-amino-6-oxoheptanedioate. Succinyl-CoA + 2,3,4,5-Tetrahydrodipicolinate + H2O <=> CoA + N-Succinyl-2-L-amino-6-oxoheptanedioate (R04365, EC 2.3.1.117). Catalysed by 2,3,4,5-tetrahydropyridine-2,6-dicarboxylate N-succinyltransferase: IY71_16135.
(6) N-Succinyl-2-L-amino-6-oxoheptanedioate <=> N-Succinyl-LL-2,6-diaminoheptanedioate. N-Succinyl-LL-2,6-diaminoheptanedioate + 2-Oxoglutarate <=> N-Succinyl-2-L-amino-6-oxoheptanedioate + L-Glutamate (R04475, EC 2.6.1.17). Catalysed by acetylornithine/N-succinyldiaminopimelate aminotransferase: IY71_01610.
(7) N-Succinyl-LL-2,6-diaminoheptanedioate <=> LL-2,6-Diaminoheptanedioate. N-Succinyl-LL-2,6-diaminoheptanedioate + H2O <=> Succinate + LL-2,6-Diaminoheptanedioate (R02734, EC 3.5.1.18). Catalysed by succinyl-diaminopimelate desuccinylase: IY71_16145.
(8) LL-2,6-Diaminoheptanedioate <=> meso-2,6-Diaminoheptanedioate (R02735, EC 5.1.1.7). Catalysed by diaminopimelate epimerase: IY71_09470.
(9) meso-2,6-Diaminoheptanedioate <=> L-Lysine. meso-2,6-Diaminoheptanedioate <=> L-Lysine + CO2 (R00451, EC 4.1.1.20). Catalysed by diaminopimelate decarboxylase: IY71_09725.

## Reaction sequence 8
(1) ADP <=> dADP. dADP + Thioredoxin disulfide + H2O <=> Thioredoxin + ADP (R02017, EC 1.17.4.1). Catalysed by ribonucleoside-diphosphate reductase alpha chain: IY71_05175, IY71_12670; ribonucleoside-diphosphate reductase beta chain: IY71_12675.
(2) dADP <=> dATP. ATP + dADP <=> ADP + dATP (R01137, EC 2.7.4.6). Catalysed by nucleoside-diphosphate kinase: ndk (IY71_03500).
(3) New starting compound: GDP <=> dGDP. dGDP + Thioredoxin disulfide + H2O <=> GDP + Thioredoxin (R02019, EC 1.17.4.1). Catalysed by ribonucleoside-diphosphate reductase alpha chain: IY71_05175, IY71_12670; ribonucleoside-diphosphate reductase beta chain: IY71_12675.
(4) dGDP <=> dGTP. ATP + dGDP <=> ADP + dGTP (R01857, EC 2.7.4.6). Catalysed by nucleoside-diphosphate kinase: ndk.
(5) New starting compound: CDP <=> dCDP. dCDP + Thioredoxin disulfide + H2O <=> Thioredoxin + CDP (R02024, EC 1.17.4.1). Catalysed by ribonucleoside-diphosphate reductase alpha chain: IY71_05175, IY71_12670; ribonucleoside-diphosphate reductase beta chain: IY71_12675.
(6) dCDP <=> dCTP. ATP + dCDP <=> ADP + dCTP (R02326, EC 2.7.4.6). Catalysed by nucleoside-diphosphate kinase: ndk.
(7) New starting compound: UDP <=> dUDP. dUDP + Thioredoxin disulfide + H2O <=> Thioredoxin + UDP (R02018, EC 1.17.4.1). Catalysed by ribonucleoside-diphosphate reductase alpha chain: IY71_05175, IY71_12670; ribonucleoside-diphosphate reductase beta chain: IY71_12675.
(8) dUDP <=> dUTP. ATP + dUDP <=> ADP + dUTP (R02331, EC 2.7.4.6). Catalysed by nucleoside-diphosphate kinase: ndk.

## Reaction sequence 9
(1) Oxaloacetate <=> Phosphoenolpyruvate. ATP + Oxaloacetate <=> ADP + Phosphoenolpyruvate + CO2 (R00341, EC 4.1.1.49). Catalysed by phosphoenolpyruvate carboxykinase (ATP): IY71_10560.
(2) Phosphoenolpyruvate <=> 2-Phospho-D-glycerate. 2-Phospho-D-glycerate <=> Phosphoenolpyruvate + H2O (R00658, EC 4.2.1.11). Catalysed by enolase 1/2/3: eno (IY71_05630).
(3) 2-Phospho-D-glycerate <=> 3-Phospho-D-glycerate (R01518, EC 5.4.2.11). Catalysed by 2,3-bisphosphoglycerate-dependent phosphoglycerate mutase: IY71_16245.
(4) 3-Phospho-D-glycerate <=> 3-Phospho-D-glyceroyl phosphate. ATP + 3-Phospho-D-glycerate <=> ADP + 3-Phospho-D-glyceroyl phosphate (R01512, EC 2.7.2.3). Catalysed by phosphoglycerate kinase: pgk (IY71_08515).
(5) 3-Phospho-D-glyceroyl phosphate <=> D-Glyceraldehyde 3-phosphate. D-Glyceraldehyde 3-phosphate + Orthophosphate + NAD+ <=> 3-Phospho-D-glyceroyl phosphate + NADH + H+ (R01061, EC 1.2.1.12). Catalysed by glyceraldehyde 3-phosphate dehydrogenase (phosphorylating): gapA (IY71_08510).

The pathway described above: Metabolic pathways - Brucella suis ZW043
KEGG pathway bsw01100
Class: Pathway map
